NP_bin_42_pep (JianfengLiu1/Biohydrogen_GEMs_iMeta): Fatty acid synthesis
Organism: an organism or community that the file does not name
3 reactions and 1 gene.
The model file names no subsystems; reactions are grouped by the subsystem or pathway that their identifiers have in BiGG, VMH, KEGG or MetaCyc, so a group may be only a fragment of its pathway.

1. B-ketoacyl synthetase (octadecanoate) (KAS13), EC 2.3.1.41
   Acetyl-CoA + 23 H+ + 8 Malonyl CoA + 16 Nicotinamide adenine dinucleotide phosphate - reduced => 8 CO2 + 9 Coenzyme A + 7 H2O + 16 Nicotinamide adenine dinucleotide phosphate + Octadecanoate (n-C18:0)  (cytosol)
   Genes: NP_bin_42_GM001449

2. B-ketoacyl synthetase (n-C18:1) (KAS17)
   Acetyl-CoA + 22 H+ + 8 Malonyl CoA + 15 Nicotinamide adenine dinucleotide phosphate - reduced => 8 CO2 + 9 Coenzyme A + 7 H2O + 15 Nicotinamide adenine dinucleotide phosphate + Octadecenoate (n-C18:1)  (cytosol)
   Genes: NP_bin_42_GM001449

3. B-ketoacyl synthetase (n-C16:1) (KAS7)
   Acetyl-CoA + 19 H+ + 7 Malonyl CoA + 13 Nicotinamide adenine dinucleotide phosphate - reduced => 7 CO2 + 8 Coenzyme A + 6 H2O + Hexadecenoate (n-C16:1) + 13 Nicotinamide adenine dinucleotide phosphate  (cytosol)
   Genes: NP_bin_42_GM001449